BIFIDOSHUNT2 in an organism or community that the file does not name
Subsystem of Andres (Talon-Jost/SynCom), a genome-scale metabolic model of an organism or community that the file does not name. It holds 39 reactions and 16 genes.

1. ATP:D-glucose 6-phosphotransferase, EC 2.7.1.1, 2.7.1.2
   D-Glucose + ATP → H+ + ADP + D-glucose-6-phosphate  (cytosol)
   Genes: gnl_DSMZ_unitig_0_quiver_consensus_5282915_5281983

2. D-glucose-6-phosphate aldose-ketose-isomerase, EC 5.3.1.9
   D-glucose-6-phosphate ⇌ D-fructose-6-phosphate  (cytosol)
   Genes: gnl_DSMZ_unitig_0_quiver_consensus_6033052_6034668

3. D-Fructose 6-phosphate:D-glyceraldehyde-3-phosphate glycolaldehyde transferase, EC 2.2.1.1
   D-fructose-6-phosphate + Glyceraldehyde3-phosphate ⇌ D-Xylulose5-phosphate + D-Erythrose4-phosphate  (cytosol)
   Genes: gnl_DSMZ_unitig_0_quiver_consensus_6554362_6552404

4. D-Ribulose-5-phosphate 3-epimerase, EC 5.1.3.1
   D-Ribulose5-phosphate ⇌ D-Xylulose5-phosphate  (cytosol)
   Genes: gnl_DSMZ_unitig_0_quiver_consensus_6372109_6371453

5. D-Xylulose 5-phosphate D-glyceraldehyde-3-phosphate-lyase (adding phosphate; acetyl-phosphate-forming), EC 4.1.2.9
   Phosphate + D-Xylulose5-phosphate → H2O + Acetylphosphate + Glyceraldehyde3-phosphate  (cytosol)

6. D-Glyceraldehyde-3-phosphate:NAD+ oxidoreductase(phosphorylating), EC 1.2.1.12
   Phosphate + NAD + Glyceraldehyde3-phosphate ⇌ H+ + NADH + 1,3-Bisphospho-D-glycerate  (cytosol)
   Genes: gnl_DSMZ_unitig_0_quiver_consensus_2143366_2144766 or gnl_DSMZ_unitig_0_quiver_consensus_5284974_5285963 or gnl_DSMZ_unitig_0_quiver_consensus_6552226_6551234

7. ATP:3-phospho-D-glycerate 1-phosphotransferase, EC 2.7.2.3
   ATP + 3-Phosphoglycerate ⇌ ADP + 1,3-Bisphospho-D-glycerate  (cytosol)
   Genes: gnl_DSMZ_unitig_0_quiver_consensus_6551165_6550011

8. Sedoheptulose-7-phosphate:D-glyceraldehyde-3-phosphate glycolaldehyde transferase, EC 2.2.1.1
   Glyceraldehyde3-phosphate + Sedoheptulose7-phosphate ⇌ ribose-5-phosphate + D-Xylulose5-phosphate  (cytosol)
   Genes: gnl_DSMZ_unitig_0_quiver_consensus_6554362_6552404

9. D-ribose-5-phosphate aldose-ketose-isomerase, EC 5.3.1.6
   ribose-5-phosphate ⇌ D-Ribulose5-phosphate  (cytosol)
   Genes: gnl_DSMZ_unitig_0_quiver_consensus_6675029_6675691

10. D-ribose-5-phosphate aldose-ketose-isomerase, EC 5.3.1.6
   alpha-D-Ribose 5-phosphate ⇌ D-Ribulose5-phosphate  (cytosol)
   Genes: gnl_DSMZ_unitig_0_quiver_consensus_6675029_6675691

11. sedoheptulose-7-phosphate:D-glyceraldehyde-3-phosphate glycolaldehydetransferase, EC 2.2.1.1
   ribose-5-phosphate + Aminofructose 6-phosphate ⇌ Sedoheptulose7-phosphate + Iminoerythrose 4-phosphate  (cytosol)
   Genes: gnl_DSMZ_unitig_0_quiver_consensus_6554362_6552404

12. sedoheptulose-7-phosphate:D-glyceraldehyde-3-phosphate glyceronetransferase, EC 2.2.1.2
   Glyceraldehyde3-phosphate + Sedoheptulose7-phosphate ⇌ D-fructose-6-phosphate + D-Erythrose4-phosphate  (cytosol)
   Genes: gnl_DSMZ_unitig_0_quiver_consensus_2162750_2161827

13. beta-D-Glucose 6-phosphate ketol-isomerase, EC 5.3.1.9
   beta-D-Glucose 6-phosphate ⇌ D-fructose-6-phosphate  (cytosol)
   Genes: gnl_DSMZ_unitig_0_quiver_consensus_6033052_6034668

14. beta-D-Fructose 6-phosphate:D-glyceraldehyde-3-phosphate glycolaldehyde transferase, EC 2.2.1.1
   Glyceraldehyde3-phosphate + 6-O-phosphonato-beta-D-fructofuranose ⇌ D-Xylulose5-phosphate + D-Erythrose4-phosphate  (cytosol)
   Genes: gnl_DSMZ_unitig_0_quiver_consensus_6554362_6552404

15. D-xylulose-5-phosphate:thiamin diphosphate glycolaldehydetransferase, EC 2.2.1.1
   TPP + D-Xylulose5-phosphate ⇌ Glyceraldehyde3-phosphate + 2-(1,2-Dihydroxyethyl)-TPP  (cytosol)
   Genes: gnl_DSMZ_unitig_0_quiver_consensus_6554362_6552404

16. Sedoheptulose-7-phosphate:D-glyceraldehyde-3-phosphate glycolaldehyde transferase, EC 2.2.1.1
   Glyceraldehyde3-phosphate + Sedoheptulose7-phosphate ⇌ D-Xylulose5-phosphate + alpha-D-Ribose 5-phosphate  (cytosol)
   Genes: gnl_DSMZ_unitig_0_quiver_consensus_6554362_6552404

17. sedoheptulose-7-phosphate:D-glyceraldehyde-3-phosphate glycolaldehydetransferase, EC 2.2.1.1
   Aminofructose 6-phosphate + alpha-D-Ribose 5-phosphate ⇌ Sedoheptulose7-phosphate + Iminoerythrose 4-phosphate  (cytosol)
   Genes: gnl_DSMZ_unitig_0_quiver_consensus_6554362_6552404

18. D-Sedoheptulose-7-phosphate:thiamin diphosphate glycolaldehydetransferase, EC 2.2.1.1
   TPP + Sedoheptulose7-phosphate ⇌ ribose-5-phosphate + 2-(1,2-Dihydroxyethyl)-TPP  (cytosol)
   Genes: gnl_DSMZ_unitig_0_quiver_consensus_6554362_6552404

19. D-Sedoheptulose-7-phosphate:thiamin diphosphate glycolaldehydetransferase, EC 2.2.1.1
   TPP + Sedoheptulose7-phosphate ⇌ 2-(1,2-Dihydroxyethyl)-TPP + alpha-D-Ribose 5-phosphate  (cytosol)
   Genes: gnl_DSMZ_unitig_0_quiver_consensus_6554362_6552404

20. ATP:acetate phosphotransferase, EC 2.7.2.15, 2.7.2.1
   ATP + Acetate ⇌ ADP + Acetylphosphate  (cytosol)
   Genes: gnl_DSMZ_unitig_0_quiver_consensus_1218742_1219917

21. alpha-D-Glucose 6-phosphate ketol-isomerase, EC 5.3.1.9
   D-glucose-6-phosphate ⇌ beta-D-Glucose 6-phosphate  (cytosol)
   Genes: gnl_DSMZ_unitig_0_quiver_consensus_6033052_6034668

22. 2-phospho-D-glycerate hydro-lyase (phosphoenolpyruvate-forming), EC 4.2.1.11
   2-Phospho-D-glycerate ⇌ H2O + Phosphoenolpyruvate  (cytosol)
   Genes: gnl_DSMZ_unitig_0_quiver_consensus_1349908_1351194

23. ATP:pyruvate 2-O-phosphotransferase, EC 2.7.1.40
   H+ + ADP + Phosphoenolpyruvate → Pyruvate + ATP  (cytosol)
   Genes: gnl_DSMZ_unitig_0_quiver_consensus_1862643_1861252 or gnl_DSMZ_unitig_0_quiver_consensus_5559125_5560558

24. (S)-Lactate:NAD+ oxidoreductase, EC 1.1.1.27
   NAD + L-Lactate ⇌ H+ + Pyruvate + NADH  (cytosol)
   Genes: gnl_DSMZ_unitig_0_quiver_consensus_913052_911697

25. GTP:pyruvate 2-O-phosphotransferase, EC 2.7.1.40
   H+ + Phosphoenolpyruvate + GDP → Pyruvate + GTP  (cytosol)
   Genes: gnl_DSMZ_unitig_0_quiver_consensus_1862643_1861252 or gnl_DSMZ_unitig_0_quiver_consensus_5559125_5560558

26. CTP:pyruvate 2-O-phosphotransferase, EC 2.7.1.40
   H+ + Phosphoenolpyruvate + CDP → Pyruvate + CTP  (cytosol)
   Genes: gnl_DSMZ_unitig_0_quiver_consensus_1862643_1861252 or gnl_DSMZ_unitig_0_quiver_consensus_5559125_5560558

27. UTP:pyruvate 2-O-phosphotransferase, EC 2.7.1.40
   H+ + UDP + Phosphoenolpyruvate → Pyruvate + UTP  (cytosol)
   Genes: gnl_DSMZ_unitig_0_quiver_consensus_1862643_1861252 or gnl_DSMZ_unitig_0_quiver_consensus_5559125_5560558

28. ITP:pyruvate 2-O-phosphotransferase, EC 2.7.1.40
   H+ + Phosphoenolpyruvate + IDP → Pyruvate + ITP  (cytosol)
   Genes: gnl_DSMZ_unitig_0_quiver_consensus_1862643_1861252 or gnl_DSMZ_unitig_0_quiver_consensus_5559125_5560558

29. dATP:pyruvate 2-O-phosphotransferase, EC 2.7.1.40
   H+ + Phosphoenolpyruvate + dADP → Pyruvate + dATP  (cytosol)
   Genes: gnl_DSMZ_unitig_0_quiver_consensus_1862643_1861252 or gnl_DSMZ_unitig_0_quiver_consensus_5559125_5560558

30. dGTP:pyruvate 2-O-phosphotransferase, EC 2.7.1.40
   H+ + Phosphoenolpyruvate + dGDP → Pyruvate + dGTP  (cytosol)
   Genes: gnl_DSMZ_unitig_0_quiver_consensus_1862643_1861252 or gnl_DSMZ_unitig_0_quiver_consensus_5559125_5560558

31. NTP:pyruvate O2-phosphotransferase, EC 2.7.1.40
   H+ + Phosphoenolpyruvate + NDP → Pyruvate + NTP  (cytosol)
   Genes: gnl_DSMZ_unitig_0_quiver_consensus_1862643_1861252 or gnl_DSMZ_unitig_0_quiver_consensus_5559125_5560558

32. 2,3-bisphospho-D-glycerate 2-phosphohydrolase, EC 5.4.2.11, 3.1.3.13
   H2O + DPG → Phosphate + 2 H+ + 3-Phosphoglycerate  (cytosol)

33. 2-Phospho-D-glycerate 2,3-phosphomutase, EC 5.4.2.12
   2-Phospho-D-glycerate ⇌ 3-Phosphoglycerate  (cytosol)
   Genes: gnl_DSMZ_unitig_0_quiver_consensus_448960_447434

34. ATP:beta-D-glucose 6-phosphotransferase, EC 2.7.1.1, 2.7.1.2
   beta-D-Glucose + ATP → H+ + ADP + beta-D-Glucose 6-phosphate  (cytosol)
   Genes: gnl_DSMZ_unitig_0_quiver_consensus_5282915_5281983

35. 3-Mercaptolactate:NAD+ oxidoreductase, EC 1.1.1.27
   NAD + 3-Mercaptolactate ⇌ H+ + NADH + Mercaptopyruvate  (cytosol)
   Genes: gnl_DSMZ_unitig_0_quiver_consensus_913052_911697

36. 3-Phospho-D-erythronate hydro-lyase, EC 4.2.1.11
   3-Phospho-D-erythronate ⇌ H2O + Phosphoenol-4-deoxy-3-tetrulosonate  (cytosol)
   Genes: gnl_DSMZ_unitig_0_quiver_consensus_1349908_1351194

37. ATP:alpha-D-glucose 6-phosphotransferase, EC 2.7.1.1, 2.7.1.2
   ATP + ALPHA-D-GLUCOSE → H+ + ADP + 6-O-phosphonato-alpha-D-glucopyranose  (cytosol)
   Genes: gnl_DSMZ_unitig_0_quiver_consensus_5282915_5281983

38. alpha-D-Glucose 6-phosphate ketol-isomerase, EC 5.3.1.9
   6-O-phosphonato-alpha-D-glucopyranose ⇌ 6-O-phosphonato-beta-D-fructofuranose  (cytosol)
   Genes: gnl_DSMZ_unitig_0_quiver_consensus_6033052_6034668

39. Ribulose Phosphate 3 Epimerase, EC 5.1.3.1
   L-ribulose-5-phosphate ⇌ L-Xylulose 5-phosphate  (cytosol)
   Genes: gnl_DSMZ_unitig_0_quiver_consensus_6372109_6371453

Genes: gnl_DSMZ_unitig_0_quiver_consensus_1862643_1861252, gnl_DSMZ_unitig_0_quiver_consensus_5559125_5560558, gnl_DSMZ_unitig_0_quiver_consensus_5282915_5281983, gnl_DSMZ_unitig_0_quiver_consensus_1218742_1219917, gnl_DSMZ_unitig_0_quiver_consensus_1349908_1351194, gnl_DSMZ_unitig_0_quiver_consensus_913052_911697, gnl_DSMZ_unitig_0_quiver_consensus_6033052_6034668, gnl_DSMZ_unitig_0_quiver_consensus_6675029_6675691, gnl_DSMZ_unitig_0_quiver_consensus_2143366_2144766, gnl_DSMZ_unitig_0_quiver_consensus_5284974_5285963, gnl_DSMZ_unitig_0_quiver_consensus_6552226_6551234, gnl_DSMZ_unitig_0_quiver_consensus_6554362_6552404, gnl_DSMZ_unitig_0_quiver_consensus_6551165_6550011, gnl_DSMZ_unitig_0_quiver_consensus_448960_447434, gnl_DSMZ_unitig_0_quiver_consensus_6372109_6371453, gnl_DSMZ_unitig_0_quiver_consensus_2162750_2161827